One subsystem of Model Exported from COBRA Toolbox (emilpaulitz/PCM), a genome-scale metabolic model of an organism or community that the file does not name: 3 reactions and 5 genes.

- H2O, water + (S)-Allantoin -> Allantoate in the chloroplast. (S)-allantoin amidohydrolase (EC 3.5.2.5), encoded by Potri.004G041800 or Potri.011G051100. Evidence and GPR from Uniprot or BRENDA
- H2O, water + H+, proton + Allantoate -> CO2, carbon dioxide + Ammonia + (S)-Ureidoglycine in the chloroplast. allantoate amidinohydrolase (decarboxylating) (EC 3.5.3.9), encoded by Potri.001G160100. Evidence and GPR from Uniprot or BRENDA
- H2O, water + H+, proton + (S)-Ureidoglycine -> Ammonia + (S)-Ureidoglycolate in the chloroplast. ureidoglycine aminohydrolase; (EC 3.5.3.26), encoded by Potri.001G150800 or Potri.003G083600. Evidence and GPR from Uniprot or BRENDA

Genes: Potri.004G041800, Potri.011G051100, Potri.001G160100, Potri.001G150800, Potri.003G083600

Subsystem: MetaCyc:allantoin degradation to ureidoglycolate II (ammonia producing)